Microbial metabolism in diverse environments - Methylobacterium sp. DM1 (part 1 of 2)
KEGG pathway metd01120
Organism: Methylobacterium sp. DM1 (Prokaryotes > Bacteria > Alphaproteobacteria > Methylobacterium)
The steps and any description are KEGG's general ones. This genome's genes are matched to them by orthology.
Only part of this genome's gene assignments is listed here.
Class: Pathway map

## Pentose phosphate pathway (Pentose phosphate cycle) (module M00004, complete in this genome)
1. beta-D-Glucose 6-phosphate <=> D-Glucono-1,5-lactone 6-phosphate. beta-D-Glucose 6-phosphate + NADP+ <=> D-Glucono-1,5-lactone 6-phosphate + NADPH + H+ (R02736, EC 1.1.1.363, 1.1.1.49). Catalysed by glucose-6-phosphate 1-dehydrogenase: zwf (C0214_01950), zwf (C0214_08555), C0214_14265. Alternatively: beta-D-Glucose 6-phosphate + NAD+ <=> D-Glucono-1,5-lactone 6-phosphate + NADH + H+ (R10907, EC 1.1.1.363). Catalysed by glucose-6-phosphate 1-dehydrogenase: zwf, C0214_14265.
2. D-Glucono-1,5-lactone 6-phosphate <=> 6-Phospho-D-gluconate. D-Glucono-1,5-lactone 6-phosphate + H2O <=> 6-Phospho-D-gluconate (R02035, EC 3.1.1.31). Catalysed by 6-phosphogluconolactonase: pgl (C0214_26405).
3. 6-Phospho-D-gluconate <=> D-Ribulose 5-phosphate. 6-Phospho-D-gluconate + NADP+ <=> D-Ribulose 5-phosphate + CO2 + NADPH + H+ (R01528, EC 1.1.1.44). Catalysed by 6-phosphogluconate dehydrogenase: gnd (C0214_26400). Alternatively: 6-Phospho-D-gluconate + NAD+ <=> D-Ribulose 5-phosphate + CO2 + NADH + H+ (R10221, EC 1.1.1.343). Catalysed by 6-phosphogluconate dehydrogenase: gnd.
4. D-Ribulose 5-phosphate <=> D-Xylulose 5-phosphate (R01529, EC 5.1.3.1). Catalysed by ribulose-phosphate 3-epimerase: C0214_04285.
5. From the product of step 3: D-Ribulose 5-phosphate <=> D-Ribose 5-phosphate. D-Ribose 5-phosphate <=> D-Ribulose 5-phosphate (R01056, EC 5.3.1.6). Catalysed by ribose 5-phosphate isomerase A: C0214_12925.
6. D-Ribose 5-phosphate + D-Xylulose 5-phosphate <=> Sedoheptulose 7-phosphate + D-Glyceraldehyde 3-phosphate. Sedoheptulose 7-phosphate + D-Glyceraldehyde 3-phosphate <=> D-Ribose 5-phosphate + D-Xylulose 5-phosphate (R01641, EC 2.2.1.1). Catalysed by transketolase: tkt (C0214_24790).
7. Sedoheptulose 7-phosphate + D-Glyceraldehyde 3-phosphate <=> D-Erythrose 4-phosphate + D-Fructose 6-phosphate (R08575, EC 2.2.1.2). Catalysed by transaldolase / glucose-6-phosphate isomerase: tal (C0214_24795).
8. D-Erythrose 4-phosphate + D-Xylulose 5-phosphate <=> D-Fructose 6-phosphate + D-Glyceraldehyde 3-phosphate. D-Fructose 6-phosphate + D-Glyceraldehyde 3-phosphate <=> D-Erythrose 4-phosphate + D-Xylulose 5-phosphate (R01067, EC 2.2.1.1). Catalysed by transketolase: tkt.
9. D-Fructose 6-phosphate <=> alpha-D-Glucose 6-phosphate. alpha-D-Glucose 6-phosphate <=> D-Fructose 6-phosphate (R13199, EC 5.3.1.9). Catalysed by transaldolase / glucose-6-phosphate isomerase: tal.
10. alpha-D-Glucose 6-phosphate <=> beta-D-Glucose 6-phosphate (R02739, EC 5.3.1.9). Catalysed by transaldolase / glucose-6-phosphate isomerase: tal.

## Formaldehyde assimilation, serine pathway (module M00346, complete in this genome)
1. Glycine <=> L-Serine. 5,10-Methylenetetrahydrofolate + Glycine + H2O <=> Tetrahydrofolate + L-Serine (R00945, EC 2.1.2.1). Catalysed by glycine hydroxymethyltransferase: glyA (C0214_17600).
2. L-Serine <=> Hydroxypyruvate. L-Serine + Glyoxylate <=> Hydroxypyruvate + Glycine (R00588, EC 2.6.1.45). Catalysed by alanine-glyoxylate transaminase / serine-glyoxylate transaminase / serine-pyruvate transaminase: C0214_10345, C0214_23050.
3. Hydroxypyruvate <=> D-Glycerate. D-Glycerate + NAD+ <=> Hydroxypyruvate + NADH + H+ (R01388, EC 1.1.1.26, 1.1.1.29). Catalysed by glyoxylate reductase: C0214_01835; glycerate dehydrogenase: C0214_10350.
4. D-Glycerate <=> 2-Phospho-D-glycerate. D-Glycerate + ATP <=> 2-Phospho-D-glycerate + ADP (R08572, EC 2.7.1.165). Catalysed by glycerate 2-kinase: C0214_06495, C0214_15390.
5. 2-Phospho-D-glycerate <=> Phosphoenolpyruvate. 2-Phospho-D-glycerate <=> Phosphoenolpyruvate + H2O (R00658, EC 4.2.1.11). Catalysed by enolase 1/2/3: C0214_15585.
6. Phosphoenolpyruvate <=> Oxaloacetate. Orthophosphate + Oxaloacetate <=> H2O + Phosphoenolpyruvate + CO2 (R00345, EC 4.1.1.31). Catalysed by phosphoenolpyruvate carboxylase: C0214_10375, C0214_24940.
7. Oxaloacetate <=> (S)-Malate. (S)-Malate + NAD+ <=> Oxaloacetate + NADH + H+ (R00342, EC 1.1.1.37). Catalysed by malate dehydrogenase: mdh (C0214_09615).
8. (S)-Malate <=> L-Malyl-CoA. ATP + (S)-Malate + CoA <=> ADP + Orthophosphate + L-Malyl-CoA (R01256, EC 6.2.1.9). Catalysed by malate-CoA ligase subunit alpha: C0214_10370; malate-CoA ligase subunit beta: C0214_10365.
9. L-Malyl-CoA <=> Glyoxylate. L-Malyl-CoA <=> Acetyl-CoA + Glyoxylate (R00473, EC 4.1.3.24). Catalysed by malyl-CoA/(S)-citramalyl-CoA lyase: C0214_10380, C0214_21595.
10. Glyoxylate <=> Glycine. Reaction R00588 (C0214_10345, C0214_23050), as in step 2 of module M00346.

## Entner-Doudoroff pathway, glucose-6P => glyceraldehyde-3P + pyruvate (module M00008, complete in this genome)
1. beta-D-Glucose 6-phosphate <=> D-Glucono-1,5-lactone 6-phosphate. Reaction R02736 (zwf, C0214_14265), as in step 1 of module M00004.
2. D-Glucono-1,5-lactone 6-phosphate <=> 6-Phospho-D-gluconate. Reaction R02035 (pgl), as in step 2 of module M00004.
3. 6-Phospho-D-gluconate <=> 2-Dehydro-3-deoxy-6-phospho-D-gluconate. 6-Phospho-D-gluconate <=> 2-Dehydro-3-deoxy-6-phospho-D-gluconate + H2O (R02036, EC 4.2.1.12). Catalysed by phosphogluconate dehydratase: C0214_11445.
4. 2-Dehydro-3-deoxy-6-phospho-D-gluconate <=> D-Glyceraldehyde 3-phosphate + Pyruvate (R05605, EC 4.1.2.14). Catalysed by 2-dehydro-3-deoxyphosphogluconate aldolase / (4S)-4-hydroxy-2-oxoglutarate aldolase: C0214_11440.

## Assimilatory sulfate reduction, sulfate => H2S (module M00176, complete in this genome)
1. Sulfate <=> Adenylyl sulfate. ATP + Sulfate <=> Diphosphate + Adenylyl sulfate (R00529, EC 2.7.7.4). Catalysed by sulfate adenylyltransferase subunit 1: C0214_12605; sulfate adenylyltransferase subunit 2: C0214_12610.
2. Adenylyl sulfate <=> 3'-Phosphoadenylyl sulfate. ATP + Adenylyl sulfate <=> ADP + 3'-Phosphoadenylyl sulfate (R00509, EC 2.7.1.25). Catalysed by adenylylsulfate kinase: cysC (C0214_15685).
3. 3'-Phosphoadenylyl sulfate <=> Sulfite. Thioredoxin + 3'-Phosphoadenylyl sulfate <=> Thioredoxin disulfide + Sulfite + Adenosine 3',5'-bisphosphate (R02021, EC 1.8.4.8). Catalysed by phosphoadenosine phosphosulfate reductase: C0214_12615.
4. Sulfite <=> Hydrogen sulfide. Hydrogen sulfide + 3 NADP+ + 3 H2O <=> Sulfite + 3 NADPH + 3 H+ (R00858, EC 1.8.1.2). Catalysed by sulfite reductase (NADPH) flavoprotein alpha-component: C0214_12625, C0214_24740; sulfite reductase (NADPH) hemoprotein beta-component: C0214_12630.

## Assimilatory nitrate reduction, nitrate => ammonia (module M00531, complete in this genome)
1. Nitrate <=> Nitrite. Nitrite + Acceptor + H2O <=> Nitrate + Reduced acceptor (R00798, EC 1.7.99.-). Catalysed by nitrate reductase / nitrite oxidoreductase, alpha subunit: C0214_19260; nitrate reductase / nitrite oxidoreductase, beta subunit: narH (C0214_19265); nitrate reductase gamma subunit: narI (C0214_19275).
2. Nitrite <=> Ammonia. Ammonia + 2 H2O + 6 Oxidized ferredoxin <=> Nitrite + 6 Reduced ferredoxin + 6 H+ (R00790, EC 1.7.7.1). Catalysed by ferredoxin-nitrite reductase: nirA (C0214_24745). Alternatively: Ammonia + 3 NAD+ + 2 H2O <=> Nitrite + 3 NADH + 3 H+ (R00787, EC 1.7.1.4). Catalysed by nitrite reductase [NAD(P)H] large subunit: C0214_24750. Alternatively: Ammonia + 3 NADP+ + 2 H2O <=> Nitrite + 3 NADPH + 3 H+ (R00789, EC 1.7.1.4). Catalysed by nitrite reductase [NAD(P)H] large subunit: C0214_24750.

## CAM (Crassulacean acid metabolism), light (module M00169, complete in this genome)
1. (S)-Malate <=> Pyruvate + CO2. (S)-Malate + NADP+ <=> Pyruvate + CO2 + NADPH + H+ (R00216, EC 1.1.1.40). Catalysed by malate dehydrogenase (oxaloacetate-decarboxylating)(NADP+): C0214_03455, C0214_19365.
2. Pyruvate <=> Phosphoenolpyruvate. ATP + Pyruvate + Orthophosphate <=> AMP + Phosphoenolpyruvate + Diphosphate (R00206, EC 2.7.9.1). Catalysed by pyruvate, orthophosphate dikinase: C0214_16090.

## Ethylmalonyl pathway (module M00373, partly present)
1. Acetyl-CoA <=> Acetoacetyl-CoA. 2 Acetyl-CoA <=> CoA + Acetoacetyl-CoA (R00238, EC 2.3.1.9). Catalysed by acetyl-CoA C-acetyltransferase: C0214_17950, C0214_18985.
2. Acetoacetyl-CoA <=> (R)-3-Hydroxybutanoyl-CoA. (R)-3-Hydroxybutanoyl-CoA + NADP+ <=> Acetoacetyl-CoA + NADPH + H+ (R01977, EC 1.1.1.36). Catalysed by acetoacetyl-CoA reductase: C0214_18990.
3. (R)-3-Hydroxybutanoyl-CoA <=> Crotonoyl-CoA. (R)-3-Hydroxybutanoyl-CoA <=> Crotonoyl-CoA + H2O (R03027, EC 4.2.1.55). Catalysed by 3-hydroxybutyryl-CoA dehydratase: C0214_18865.
4. Crotonoyl-CoA <=> (2S)-Ethylmalonyl-CoA. (2S)-Ethylmalonyl-CoA + NADP+ <=> Crotonoyl-CoA + CO2 + NADPH + H+ (R09291, EC 1.3.1.85). Catalysed by crotonyl-CoA carboxylase/reductase: ccrA (C0214_01265).
5. (2S)-Ethylmalonyl-CoA <=> (2R)-Ethylmalonyl-CoA (R09979, EC 5.1.99.1). Catalysed by methylmalonyl-CoA/ethylmalonyl-CoA epimerase: mce (C0214_04620).
6. (2R)-Ethylmalonyl-CoA <=> (2S)-Methylsuccinyl-CoA (R09292, EC 5.4.99.63). Catalysed by ethylmalonyl-CoA mutase: C0214_01275.
7. (2S)-Methylsuccinyl-CoA <=> 2-Methylfumaryl-CoA. (2S)-Methylsuccinyl-CoA + Electron-transferring flavoprotein <=> 2-Methylfumaryl-CoA + Reduced electron-transferring flavoprotein (R09293, EC 1.3.8.12). Catalysed by (2S)-methylsuccinyl-CoA dehydrogenase: C0214_12585.
8. 2-Methylfumaryl-CoA <=> L-erythro-3-Methylmalyl-CoA. L-erythro-3-Methylmalyl-CoA <=> 2-Methylfumaryl-CoA + H2O (R05076, EC 4.2.1.148). Catalysed by 2-methylfumaryl-CoA hydratase: C0214_21035.
9. L-erythro-3-Methylmalyl-CoA <=> Propanoyl-CoA + Glyoxylate. Propanoyl-CoA + Glyoxylate <=> L-erythro-3-Methylmalyl-CoA (R00934, EC 4.1.3.24). Catalysed by malyl-CoA/(S)-citramalyl-CoA lyase: C0214_10380, C0214_21595.
10. Glyoxylate <=> L-Malyl-CoA. Reaction R00473 (C0214_10380, C0214_21595), as in step 9 of module M00346.
11. L-Malyl-CoA <=> (S)-Malate. Reaction R10612.
12. From the product of step 9: Propanoyl-CoA <=> (S)-Methylmalonyl-CoA. ATP + Propanoyl-CoA + HCO3- <=> ADP + Orthophosphate + (S)-Methylmalonyl-CoA (R01859, EC 6.4.1.3). Catalysed by propionyl-CoA carboxylase alpha subunit: C0214_16595; propionyl-CoA carboxylase beta subunit: C0214_01235.
13. (S)-Methylmalonyl-CoA <=> (R)-Methylmalonyl-CoA. (R)-Methylmalonyl-CoA <=> (S)-Methylmalonyl-CoA (R02765, EC 5.1.99.1). Catalysed by methylmalonyl-CoA/ethylmalonyl-CoA epimerase: mce.
14. (R)-Methylmalonyl-CoA <=> Succinyl-CoA (R00833, EC 5.4.99.2). Catalysed by methylmalonyl-CoA mutase: C0214_13380, C0214_26240.

## Reductive pentose phosphate cycle (Calvin cycle) (module M00165, partly present)
1. CO2 + D-Ribulose 1,5-bisphosphate <=> 3-Phospho-D-glycerate. Reaction R00024.
2. 3-Phospho-D-glycerate <=> 3-Phospho-D-glyceroyl phosphate. ATP + 3-Phospho-D-glycerate <=> ADP + 3-Phospho-D-glyceroyl phosphate (R01512, EC 2.7.2.3). Catalysed by phosphoglycerate kinase: pgk (C0214_13280).
3. 3-Phospho-D-glyceroyl phosphate <=> D-Glyceraldehyde 3-phosphate. D-Glyceraldehyde 3-phosphate + Orthophosphate + NAD+ <=> 3-Phospho-D-glyceroyl phosphate + NADH + H+ (R01061, EC 1.2.1.12). Catalysed by glyceraldehyde 3-phosphate dehydrogenase (phosphorylating): gap (C0214_13270).
4. D-Glyceraldehyde 3-phosphate <=> Glycerone phosphate (R01015, EC 5.3.1.1). Catalysed by triosephosphate isomerase (TIM): C0214_25610.
5. D-Glyceraldehyde 3-phosphate + Glycerone phosphate <=> D-Fructose 1,6-bisphosphate. D-Fructose 1,6-bisphosphate <=> Glycerone phosphate + D-Glyceraldehyde 3-phosphate (R01068, EC 4.1.2.13). Catalysed by fructose-bisphosphate aldolase, class II: C0214_13285.
6. D-Fructose 1,6-bisphosphate <=> D-Fructose 6-phosphate. D-Fructose 1,6-bisphosphate + H2O <=> D-Fructose 6-phosphate + Orthophosphate (R00762, EC 3.1.3.11). Catalysed by fructose-1,6-bisphosphatase I: C0214_04220; fructose-1,6-bisphosphatase II / sedoheptulose-1,7-bisphosphatase: glpX (C0214_11215).
7. D-Fructose 6-phosphate + D-Glyceraldehyde 3-phosphate <=> D-Erythrose 4-phosphate + D-Xylulose 5-phosphate. Reaction R01067 (tkt), as in step 8 of module M00004.
8. D-Erythrose 4-phosphate + Glycerone phosphate <=> Sedoheptulose 1,7-bisphosphate. Sedoheptulose 1,7-bisphosphate <=> Glycerone phosphate + D-Erythrose 4-phosphate (R01829, EC 4.1.2.13). Catalysed by fructose-bisphosphate aldolase, class II: C0214_13285.
9. From the product of step 7: D-Erythrose 4-phosphate + D-Fructose 6-phosphate <=> Sedoheptulose 7-phosphate + D-Glyceraldehyde 3-phosphate. Reaction R08575 (tal), as in step 7 of module M00004.
10. From the product of step 8: Sedoheptulose 1,7-bisphosphate <=> Sedoheptulose 7-phosphate. Sedoheptulose 1,7-bisphosphate + H2O <=> Sedoheptulose 7-phosphate + Orthophosphate (R01845, EC 3.1.3.11, 3.1.3.37). Catalysed by fructose-1,6-bisphosphatase II / sedoheptulose-1,7-bisphosphatase: glpX.
11. Sedoheptulose 7-phosphate + D-Glyceraldehyde 3-phosphate <=> D-Ribose 5-phosphate + D-Xylulose 5-phosphate. Reaction R01641 (tkt), as in step 6 of module M00004.
12. D-Ribose 5-phosphate <=> D-Ribulose 5-phosphate. Reaction R01056 (C0214_12925), as in step 5 of module M00004.
13. From the product of step 11: D-Xylulose 5-phosphate <=> D-Ribulose 5-phosphate. Reaction R01529 (C0214_04285), as in step 4 of module M00004.
14. D-Ribulose 5-phosphate <=> D-Ribulose 1,5-bisphosphate. ATP + D-Ribulose 5-phosphate <=> ADP + D-Ribulose 1,5-bisphosphate (R01523, EC 2.7.1.19). Catalysed by phosphoribulokinase: C0214_04225.

## 3-Hydroxypropionate bi-cycle (module M00376, partly present)
1. Acetyl-CoA <=> Malonyl-CoA. ATP + Acetyl-CoA + HCO3- <=> ADP + Orthophosphate + Malonyl-CoA (R00742, EC 6.4.1.2). Catalysed by acetyl-CoA carboxylase, biotin carboxylase subunit: accC (C0214_04760); acetyl-CoA carboxylase carboxyl transferase subunit alpha: C0214_25925; acetyl-CoA carboxylase carboxyl transferase subunit beta: C0214_24505; acetyl-CoA carboxylase biotin carboxyl carrier protein: accB (C0214_04755).
2. Malonyl-CoA <=> 3-Oxopropanoate. Reaction R00740.
3. 3-Oxopropanoate <=> 3-Hydroxypropanoate. Reaction R09289.
4. 3-Hydroxypropanoate <=> 3-Hydroxypropionyl-CoA. Reaction R09286.
5. 3-Hydroxypropionyl-CoA <=> Propenoyl-CoA. 3-Hydroxypropionyl-CoA <=> Propenoyl-CoA + H2O (R03045, EC 4.2.1.17). Catalysed by 3-hydroxyacyl-CoA dehydrogenase / enoyl-CoA hydratase / 3-hydroxybutyryl-CoA epimerase: C0214_17935.
6. Propenoyl-CoA <=> Propanoyl-CoA. Propanoyl-CoA + NADP+ <=> Propenoyl-CoA + NADPH + H+ (R00919, EC 1.3.1.-). Catalysed by acrylyl-CoA reductase (NADPH): C0214_21240.
7. Propanoyl-CoA <=> (S)-Methylmalonyl-CoA. Reaction R01859 (C0214_16595, C0214_01235), as in step 12 of module M00373.
8. (S)-Methylmalonyl-CoA <=> (R)-Methylmalonyl-CoA. Reaction R02765 (mce), as in step 13 of module M00373.
9. (R)-Methylmalonyl-CoA <=> Succinyl-CoA. Reaction R00833 (C0214_13380, C0214_26240), as in step 14 of module M00373.
10. Succinyl-CoA <=> Succinate. Reaction R00406.
11. Succinate <=> Fumarate. Quinone + Succinate <=> Hydroquinone + Fumarate (R02164, EC 1.3.5.1). Catalysed by succinate dehydrogenase flavoprotein subunit: C0214_20465; succinate dehydrogenase iron-sulfur subunit: C0214_20475; succinate dehydrogenase cytochrome b subunit: sdhC (C0214_20455); succinate dehydrogenase membrane anchor subunit: sdhD (C0214_20460).
12. Fumarate <=> (S)-Malate. (S)-Malate <=> Fumarate + H2O (R01082, EC 4.2.1.2). Catalysed by fumarate hydratase, class II: fumC (C0214_14975).
13. (S)-Malate <=> L-Malyl-CoA. Reaction R00406.
14. L-Malyl-CoA <=> Acetyl-CoA + Glyoxylate. Reaction R00473 (C0214_10380, C0214_21595), as in step 9 of module M00346.
15. From the product of step 6: Propanoyl-CoA <=> L-erythro-3-Methylmalyl-CoA. Reaction R00934 (C0214_10380, C0214_21595), as in step 9 of module M00373.
16. L-erythro-3-Methylmalyl-CoA <=> 2-Methylfumaryl-CoA. Reaction R05076 (C0214_21035), as in step 8 of module M00373.
17. 2-Methylfumaryl-CoA <=> 3-Methylfumaryl-CoA. Reaction R09283.
18. 3-Methylfumaryl-CoA <=> (3S)-Citramalyl-CoA. Reaction R09282.
19. (3S)-Citramalyl-CoA <=> Acetyl-CoA + Pyruvate (R00237, EC 4.1.3.25). Catalysed by malyl-CoA/(S)-citramalyl-CoA lyase: C0214_10380, C0214_21595.

## Reductive citrate cycle (Arnon-Buchanan cycle) (module M00173, partly present)
1. Acetyl-CoA <=> Pyruvate. Reaction R01196 or R10866.
2. Pyruvate <=> Phosphoenolpyruvate. Reaction R00206 (C0214_16090), as in step 2 of module M00169.
3. Phosphoenolpyruvate <=> Oxaloacetate. Reaction R00345 (C0214_10375, C0214_24940), as in step 6 of module M00346.
4. Oxaloacetate <=> (S)-Malate. Reaction R00342 (mdh), as in step 7 of module M00346.
5. (S)-Malate <=> Fumarate. Reaction R01082 (fumC), as in step 12 of module M00376.
6. Fumarate <=> Succinate. Reaction R02164 (C0214_20465, C0214_20475, sdhC, sdhD), as in step 11 of module M00376.
7. Succinate <=> Succinyl-CoA. ATP + Succinate + CoA <=> ADP + Orthophosphate + Succinyl-CoA (R00405, EC 6.2.1.5). Catalysed by succinyl-CoA synthetase alpha subunit: C0214_07120, C0214_09605; succinyl-CoA synthetase beta subunit: C0214_07125, C0214_09610.
8. Succinyl-CoA <=> 2-Oxoglutarate. Reaction R01197.
9. 2-Oxoglutarate <=> Isocitrate. Isocitrate + NADP+ <=> 2-Oxoglutarate + CO2 + NADPH + H+ (R00267, EC 1.1.1.42). Catalysed by isocitrate dehydrogenase: C0214_17440.
10. Isocitrate <=> cis-Aconitate. Isocitrate <=> cis-Aconitate + H2O (R01900, EC 4.2.1.3). Catalysed by aconitate hydratase: acnA (C0214_14830).
11. cis-Aconitate <=> Citrate. Citrate <=> cis-Aconitate + H2O (R01325, EC 4.2.1.3). Catalysed by aconitate hydratase: acnA.
12. Citrate <=> (3S)-Citryl-CoA. Reaction R01322.
13. (3S)-Citryl-CoA <=> Oxaloacetate + Acetyl-CoA. Reaction R00354.

## Methylcitrate cycle (module M00982, partly present)
1. Oxaloacetate + Propanoyl-CoA <=> 2-Methylcitrate. Reaction R00931.
2. 2-Methylcitrate <=> 2-Methyl-trans-aconitate. Reaction R11263.
3. 2-Methyl-trans-aconitate <=> (Z)-But-2-ene-1,2,3-tricarboxylate. Reaction R11264.
4. (Z)-But-2-ene-1,2,3-tricarboxylate <=> (2S,3R)-3-Hydroxybutane-1,2,3-tricarboxylate. (2S,3R)-3-Hydroxybutane-1,2,3-tricarboxylate <=> (Z)-But-2-ene-1,2,3-tricarboxylate + H2O (R04425, EC 4.2.1.99). Catalysed by aconitate hydratase A / 2-methylisocitrate dehydratase: acnA.
5. (2S,3R)-3-Hydroxybutane-1,2,3-tricarboxylate <=> Succinate. Reaction R00409.
6. Succinate <=> Fumarate. Reaction R02164 (C0214_20465, C0214_20475, sdhC, sdhD), as in step 11 of module M00376.
7. Fumarate <=> (S)-Malate. Reaction R01082 (fumC), as in step 12 of module M00376.
8. (S)-Malate <=> Oxaloacetate. Reaction R00342 (mdh), as in step 7 of module M00346. Alternatively: (S)-Malate + Quinone <=> Oxaloacetate + Hydroquinone (R00361, EC 1.1.5.4). Catalysed by malate dehydrogenase (quinone): mqo (C0214_08510).

## Dimethylsulfoniopropionate (DMSP) degradation, demethylation pathway, DMSP => methanethiol (module M00990, partly present)
1. S,S-Dimethyl-beta-propiothetin <=> 3-(Methylthio)propanoate. Reaction R10333.
2. 3-(Methylthio)propanoate <=> 3-(Methylthio)propanoyl-CoA. ATP + 3-(Methylthio)propanoate + CoA <=> AMP + Diphosphate + 3-(Methylthio)propanoyl-CoA (R10820, EC 6.2.1.44). Catalysed by 3-(methylthio)propionyl---CoA ligase: C0214_22875.
3. 3-(Methylthio)propanoyl-CoA <=> 3-(Methylthio)acryloyl-CoA. 3-(Methylthio)propanoyl-CoA + Acceptor <=> 3-(Methylthio)acryloyl-CoA + Reduced acceptor (R11130, EC 1.3.99.41). Catalysed by 3-(methylsulfanyl)propanoyl-CoA dehydrogenase: C0214_17955, C0214_22530.
4. 3-(Methylthio)acryloyl-CoA <=> Methanethiol + Acetaldehyde. Reaction R10936.

## Further reactions
- Crotonoyl-CoA <=> (S)-3-Hydroxybutanoyl-CoA. (S)-3-Hydroxybutanoyl-CoA <=> Crotonoyl-CoA + H2O (R03026, EC 4.2.1.17). Catalysed by 3-hydroxyacyl-CoA dehydrogenase / enoyl-CoA hydratase / 3-hydroxybutyryl-CoA epimerase: C0214_17935.
- (S)-3-Hydroxybutanoyl-CoA <=> Acetoacetyl-CoA. (S)-3-Hydroxybutanoyl-CoA + NAD+ <=> Acetoacetyl-CoA + NADH + H+ (R01975, EC 1.1.1.35). Catalysed by 3-hydroxyacyl-CoA dehydrogenase / enoyl-CoA hydratase / 3-hydroxybutyryl-CoA epimerase: C0214_17935.
- 2-Hydroxymuconate <=> gamma-Oxalocrotonate (R03966, EC 5.3.2.6). Catalysed by 4-oxalocrotonate tautomerase: C0214_07645.
- 2-Hydroxy-5-methyl-cis,cis-muconate <=> 2-Oxo-5-methyl-cis-muconate (R05389, EC 5.3.2.6). Catalysed by 4-oxalocrotonate tautomerase: C0214_07645.
- Oxaloacetate + Acetyl-CoA <=> Citrate. Citrate + CoA <=> Acetyl-CoA + H2O + Oxaloacetate (R00351, EC 2.3.3.1). Catalysed by citrate synthase: gltA (C0214_25675).
- Isocitrate <=> Oxalosuccinate. Isocitrate + NADP+ <=> Oxalosuccinate + NADPH + H+ (R01899, EC 1.1.1.42). Catalysed by isocitrate dehydrogenase: C0214_17440.
- Oxalosuccinate <=> 2-Oxoglutarate. Oxalosuccinate <=> 2-Oxoglutarate + CO2 (R00268, EC 1.1.1.42). Catalysed by isocitrate dehydrogenase: C0214_17440.
- 2-Oxoglutarate <=> L-Glutamate. L-Glutamate + NADP+ + H2O <=> 2-Oxoglutarate + Ammonia + NADPH + H+ (R00248, EC 1.4.1.13). Catalysed by glutamate synthase (NADPH) large chain: C0214_18050; glutamate synthase (NADPH) small chain: gltD (C0214_18055).
- 5-Oxopentanoate <=> Glutarate. 5-Oxopentanoate + NAD+ + H2O <=> Glutarate + NADH + H+ (R02401, EC 1.2.1.20). Catalysed by succinate-semialdehyde dehydrogenase / glutarate-semialdehyde dehydrogenase: C0214_23080.
- trans-Cinnamate <=> cis-3-(3-Carboxyethenyl)-3,5-cyclohexadiene-1,2-diol. trans-Cinnamate + Oxygen + NADH + H+ <=> cis-3-(3-Carboxyethenyl)-3,5-cyclohexadiene-1,2-diol + NAD+ (R06783, EC 1.14.12.19). Catalysed by 3-phenylpropionate/trans-cinnamate dioxygenase ferredoxin reductase component: C0214_04210.
- 5-Carboxy-2-pentenoyl-CoA <=> (3S)-3-Hydroxyadipyl-CoA. 5-Carboxy-2-pentenoyl-CoA + H2O <=> (3S)-3-Hydroxyadipyl-CoA (R06942, EC 4.2.1.17). Catalysed by 3-hydroxyacyl-CoA dehydrogenase / enoyl-CoA hydratase / 3-hydroxybutyryl-CoA epimerase: C0214_17935.
- (3S)-3-Hydroxyadipyl-CoA <=> 3-Oxoadipyl-CoA. (3S)-3-Hydroxyadipyl-CoA + NAD+ <=> 3-Oxoadipyl-CoA + NADH + H+ (R06941, EC 1.1.1.157, 1.1.1.35). Catalysed by 3-hydroxybutyryl-CoA dehydrogenase: C0214_10115; 3-hydroxyacyl-CoA dehydrogenase / enoyl-CoA hydratase / 3-hydroxybutyryl-CoA epimerase: C0214_17935.
- CO2 <=> Formylmethanofuran. Formylmethanofuran + 2 Oxidized ferredoxin + H2O <=> Methanofuran + 2 Reduced ferredoxin + CO2 + 2 H+ (R03015, EC 1.2.7.12). Catalysed by formylmethanofuran dehydrogenase subunit A: C0214_10500; formylmethanofuran dehydrogenase subunit B: C0214_10505; formylmethanofuran dehydrogenase subunit C: C0214_10490.
- Formylmethanofuran <=> 5-Formyl-5,6,7,8-tetrahydromethanopterin. Formylmethanofuran + 5,6,7,8-Tetrahydromethanopterin <=> Methanofuran + 5-Formyl-5,6,7,8-tetrahydromethanopterin (R03390, EC 2.3.1.101). Catalysed by formylmethanofuran--tetrahydromethanopterin N-formyltransferase: fhcD (C0214_10495).
- 5-Formyl-5,6,7,8-tetrahydromethanopterin <=> 5,10-Methenyltetrahydromethanopterin. 5,10-Methenyltetrahydromethanopterin + H2O <=> 5-Formyl-5,6,7,8-tetrahydromethanopterin + H+ (R03464, EC 3.5.4.27). Catalysed by methenyltetrahydromethanopterin cyclohydrolase: C0214_10525.
- Acetate <=> Acetyl phosphate. ATP + Acetate <=> ADP + Acetyl phosphate (R00315, EC 2.7.2.1). Catalysed by acetate kinase: C0214_02030, C0214_07180.
- Acetate <=> Acetyl-CoA. ATP + Acetate + CoA <=> AMP + Diphosphate + Acetyl-CoA (R00235, EC 6.2.1.1). Catalysed by acetyl-CoA synthetase: acs (C0214_14465), C0214_24440.
- Formate + Tetrahydrofolate <=> 10-Formyltetrahydrofolate. Tetrahydrofolate + Formate + ATP <=> ADP + Orthophosphate + 10-Formyltetrahydrofolate (R00943, EC 6.3.4.3). Catalysed by formate--tetrahydrofolate ligase: C0214_01800.
- 5,10-Methenyltetrahydrofolate <=> 5,10-Methylenetetrahydrofolate. 5,10-Methylenetetrahydrofolate + NADP+ <=> 5,10-Methenyltetrahydrofolate + NADPH (R01220, EC 1.5.1.5). Catalysed by methylenetetrahydrofolate/methylenetetrahydromethanopterin dehydrogenase (NADP+): C0214_10355.
- 5,10-Methylenetetrahydrofolate <=> 5-Methyltetrahydrofolate. 5-Methyltetrahydrofolate + NAD+ <=> 5,10-Methylenetetrahydrofolate + NADH + H+ (R07168, EC 1.5.1.54). Catalysed by methylenetetrahydrofolate reductase (NADH): metF (C0214_09840).
- Nicotinate <=> 6-Hydroxynicotinate. Nicotinate + H2O + 2 Ferricytochrome <=> 6-Hydroxynicotinate + 2 Ferrocytochrome + 2 H+ (R09473, EC 1.17.2.1). Catalysed by nicotinate dehydrogenase subunit A: C0214_00675; nicotinate dehydrogenase subunit B: C0214_00680.
- (2R)-3-Sulfolactate <=> 3-Sulfopyruvate. (2R)-3-Sulfolactate + NAD+ <=> 3-Sulfopyruvate + NADH + H+ (R07136, EC 1.1.1.37). Catalysed by malate dehydrogenase: mdh.
- L-Aspartate <=> 4-Phospho-L-aspartate. ATP + L-Aspartate <=> ADP + 4-Phospho-L-aspartate (R00480, EC 2.7.2.4). Catalysed by aspartate kinase: C0214_04115.
- 4-Phospho-L-aspartate <=> L-Aspartate 4-semialdehyde. L-Aspartate 4-semialdehyde + Orthophosphate + NADP+ <=> 4-Phospho-L-aspartate + NADPH + H+ (R02291, EC 1.2.1.11). Catalysed by aspartate-semialdehyde dehydrogenase: C0214_15165.
- Oxaloacetate <=> Phosphoenolpyruvate. ATP + Oxaloacetate <=> ADP + Phosphoenolpyruvate + CO2 (R00341, EC 4.1.1.49). Catalysed by phosphoenolpyruvate carboxykinase (ATP): C0214_09635.
- Nitrate <=> Nitrite. Nitrate + Hydroquinone <=> Nitrite + Quinone + H2O (R09497, EC 1.7.5.1). Catalysed by nitrate reductase / nitrite oxidoreductase, alpha subunit: C0214_19260; nitrate reductase / nitrite oxidoreductase, beta subunit: narH; nitrate reductase gamma subunit: narI.
- Methanol <=> Formaldehyde. Methanol + 2 Ferricytochrome cL <=> Formaldehyde + 2 Ferrocytochrome cL + 2 H+ (R01146, EC 1.1.2.10, 1.1.2.7). Catalysed by methanol dehydrogenase (cytochrome c) subunit 1: C0214_22760; methanol dehydrogenase (cytochrome c) subunit 2: C0214_22745; lanthanide-dependent methanol dehydrogenase: C0214_10415, C0214_21230.
- Thiosulfate <=> Sulfate. Thiosulfate + 5 H2O + 8 Ferricytochrome c <=> 2 Sulfate + 8 Ferrocytochrome c + 10 H+ (R10151). Catalysed by L-cysteine S-thiosulfotransferase: soxA (C0214_09195); L-cysteine S-thiosulfotransferase: soxX (C0214_09180); S-sulfosulfanyl-L-cysteine sulfohydrolase: soxB (C0214_09200); sulfane dehydrogenase subunit SoxC: soxC (C0214_07160), soxC (C0214_09205); sulfur-oxidizing protein SoxZ: soxZ (C0214_09190); S-disulfanyl-L-cysteine oxidoreductase SoxD: C0214_07165, C0214_09210.
- Acetaldehyde <=> Acetate. Acetaldehyde + NAD+ + H2O <=> Acetate + NADH + H+ (R00710, EC 1.2.1.3). Catalysed by alcohol / (R,R)-butanediol / aldehyde dehydrogenase: C0214_19035.
